C3M10 (sirno/niche_expansion_data): Nitrogen metabolism
Organism: an organism or community that the file does not name
15 reactions and 18 genes.
The model file names no subsystems; reactions are grouped by the subsystem or pathway that their identifiers have in BiGG, VMH, KEGG or MetaCyc, so a group may be only a fragment of its pathway.

reaction | equation | compartment | EC | gene rule | PMID
Agmatine deaminase | Agmatine + H2O → H+ + Ammonium + N-Carbamoylputrescine | cytosol | 3.5.3.12 | SEED_fig_6666666_304727_peg_4222 | -
N-carbamoylputrescine amidohydrolase | 2 H+ + 2 H2O + N-Carbamoylputrescine → Bicarbonate + Ammonium + Putrescine | cytosol | - | SEED_fig_6666666_304727_peg_2090 | -
Allantoinase | Allantoin + H2O → Allantoate + H+ | cytosol | 3.5.2.5 | SEED_fig_6666666_304727_peg_1097 or SEED_fig_6666666_304727_peg_2787 | -
L-glutamate ferredoxin oxidoreductase | 2-Oxoglutarate + L-Glutamine + 2 H+ + 2 Reduced ferredoxin → 2 L-Glutamate + 2 Oxidized ferredoxin | cytosol | 1.4.7.1 | SEED_fig_6666666_304727_peg_1144 | -
GLYCL 2 | CO2 + 5,10-Methylenetetrahydrofolate + Nicotinamide adenine dinucleotide - reduced + Ammonium → Glycine + Nicotinamide adenine dinucleotide + 5,6,7,8-Tetrahydrofolate | cytosol | 2.1.2.10 | SEED_fig_6666666_304727_peg_3359 or SEED_fig_6666666_304727_peg_4070 or SEED_fig_6666666_304727_peg_478 or SEED_fig_6666666_304727_peg_671 | -
Carboxylic acid dissociation | CO2 + H2O ⇌ Carbonic acid | cytosol | - | SEED_fig_6666666_304727_peg_4347 | -
Ferredoxin-nitrate reductase | 2 H+ + Nitrate + 2 Reduced ferredoxin → H2O + Nitrite + 2 Oxidized ferredoxin | cytosol | 1.7.7.2 | SEED_fig_6666666_304727_peg_4682 | -
Nitrite reductase (NADH) | 4 H+ + 3 Nicotinamide adenine dinucleotide - reduced + Nitrite → H2O + 3 Nicotinamide adenine dinucleotide + Ammonium hydroxide | cytosol | - | SEED_fig_6666666_304727_peg_4684 | -
Nitrite reductase (NADPH) | 4 H+ + 3 Nicotinamide adenine dinucleotide phosphate - reduced + Nitrite → H2O + 3 Nicotinamide adenine dinucleotide phosphate + Ammonium hydroxide | cytosol | 1.7.1.4 | SEED_fig_6666666_304727_peg_4684 | -
NADH:flavorubredoxin oxidoreductase | H+ + Nicotinamide adenine dinucleotide - reduced + 2 Nitric oxide → H2O + Nitrous oxide + Nicotinamide adenine dinucleotide | cytosol | 1.7.1.14 | SEED_fig_6666666_304727_peg_3264 | -
Nitrate reductase (Ubiquinol-8) | Ubiquinol-8 [cytosol] + Nitrate [periplasm] → Ubiquinone-8 [cytosol] + H2O [periplasm] + Nitrite [periplasm] | several | - | SEED_fig_6666666_304727_peg_148 and SEED_fig_6666666_304727_peg_149 and SEED_fig_6666666_304727_peg_150 | -
Nitrite Reductase (Ubiquinole-8, periplasm) | 3 Ubiquinol-8 [cytosol] + 2 H+ [periplasm] + Nitrite [periplasm] → 3 Ubiquinone-8 [cytosol] + 2 H2O [periplasm] + Ammonium [periplasm] | several | - | SEED_fig_6666666_304727_peg_1325 | -
Nitrite Reductase (Menaquinole-8, periplasm) | 3 Menaquinol 8 [cytosol] + 2 H+ [periplasm] + Nitrite [periplasm] → 3 Menaquinone 8 [cytosol] + 2 H2O [periplasm] + Ammonium [periplasm] | several | - | SEED_fig_6666666_304727_peg_1325 | -
Nitrate reductase (Menaquinol-8) (periplasm) | Menaquinol 8 [cytosol] + Nitrate [periplasm] → Menaquinone 8 [cytosol] + H2O [periplasm] + Nitrite [periplasm] | several | 1.7.99.4 | SEED_fig_6666666_304727_peg_148 and SEED_fig_6666666_304727_peg_149 and SEED_fig_6666666_304727_peg_150 | -
Ureidoglycolate hydrolase | 2 H+ + H2O + (-)-Ureidoglycolate → CO2 + Glyoxylate + 2 Ammonium | cytosol | 3.5.3.19 | SEED_fig_6666666_304727_peg_2786 | -

Genes: SEED_fig_6666666_304727_peg_4222, SEED_fig_6666666_304727_peg_1097, SEED_fig_6666666_304727_peg_2787, SEED_fig_6666666_304727_peg_2090, SEED_fig_6666666_304727_peg_1144, SEED_fig_6666666_304727_peg_3359, SEED_fig_6666666_304727_peg_4070, SEED_fig_6666666_304727_peg_478, SEED_fig_6666666_304727_peg_671, SEED_fig_6666666_304727_peg_4347, SEED_fig_6666666_304727_peg_4682, SEED_fig_6666666_304727_peg_3264, SEED_fig_6666666_304727_peg_148, SEED_fig_6666666_304727_peg_149, SEED_fig_6666666_304727_peg_150, SEED_fig_6666666_304727_peg_1325, SEED_fig_6666666_304727_peg_4684, SEED_fig_6666666_304727_peg_2786